Cardiolipin Biosynthesis CL(18:2(9Z,12Z)/18:4(6Z,9Z,12Z,15Z)/22:5(7Z,10Z,13Z,16Z,19Z)/18:1(9Z)) (SMP0217895)

Organism: Homo sapiens
Category: Metabolic

Summary
Cardiolipin (CL) is an important component of the inner mitochondrial membrane where it constitutes about 20% of the total lipid composition. It is essential for the optimal function of numerous enzymes that are involved in mitochondrial energy metabolism (Wikipedia). Cardiolipin biosynthesis occurs mainly in the mitochondria, but there also exists an alternative synthesis route for CDP-diacylglycerol that takes place in the endoplasmic reticulum. This second route may supplement this pathway. All membrane-localized enzymes are coloured dark green in the image. First, dihydroxyacetone phosphate (or glycerone phosphate) from glycolysis is used by the cytosolic enzyme glycerol-3-phosphate dehydrogenase [NAD(+)] to synthesize sn-glycerol 3-phosphate. Second, the mitochondrial outer membrane enzyme glycerol-3-phosphate acyltransferase esterifies an acyl-group to the sn-1 position of sn-glycerol 3-phosphate to form 1-acyl-sn-glycerol 3-phosphate (lysophosphatidic acid or LPA). Third, the enzyme 1-acyl-sn-glycerol-3-phosphate acyltransferase converts LPA into phosphatidic acid (PA or 1,2-diacyl-sn-glycerol 3-phosphate) by esterifying an acyl-group to the sn-2 position of the glycerol backbone. PA is then transferred to the inner mitochondrial membrane to continue cardiolipin synthesis. Fourth, magnesium-dependent phosphatidate cytidylyltransferase catalyzes the conversion of PA into CDP-diacylglycerol. Fifth, CDP-diacylglycerol--glycerol-3-phosphate 3-phosphatidyltransferase synthesizes phosphatidylglycerophosphate (PGP). Sixth, phosphatidylglycerophosphatase and protein-tyrosine phosphatase dephosphorylates PGP to form phosphatidylglycerol (PG). Last, cardiolipin synthase catalyzes the synthesis of cardiolipin by transferring a phosphatidyl group from a second CDP-diacylglycerol to PG. It requires a divalent metal cation cofactor.

References
PMID 16678169, PMID 21173190, PMID 22409430, PMID 18238778, PMID 16460752, PMID 24549054, PMID 7772607, PMID 14702039, PMID 17974005